De Novo Triacylglycerol Biosynthesis TG(18:2(9Z,12Z)/20:3(8Z,11Z,14Z)/20:4(8Z,11Z,14Z,17Z)) (SMP0090793, PW091813)

Organism: Rattus norvegicus
Category: Metabolite Pathway / Metabolic

Reactions and transport:
1. NADH + Dihydroxyacetone phosphate + Hydrogen Ion => NAD + Glycerol 3-phosphate; enzyme: Glycerol-3-phosphate dehydrogenase [NAD(+)], cytoplasmic (Gpd1l)
2. Linoleoyl-CoA + Glycerol 3-phosphate => Coenzyme A + LPA(18:2(9Z,12Z)/0:0); enzyme: Glycerol-3-phosphate acyltransferase 2, mitochondrial (Gpat2)
3. Transport: LPA(18:2(9Z,12Z)/0:0) [Mitochondrial Outer Membrane] => LPA(18:2(9Z,12Z)/0:0) [Endoplasmic Reticulum Membrane]
4. LPA(18:2(9Z,12Z)/0:0) + Dihomo-gamma-Linolenoyl-CoA => Coenzyme A + PA(18:2(9Z,12Z)/20:3(8Z,11Z,14Z)); enzyme: 1-acylglycerol-3-phosphate O-acyltransferase 1
5. Water + PA(18:2(9Z,12Z)/20:3(8Z,11Z,14Z)) => DG(18:2(9Z,12Z)/20:3(8Z,11Z,14Z)/0:0) + Phosphate; enzyme: Lipin 2
6. DG(18:2(9Z,12Z)/20:3(8Z,11Z,14Z)/0:0) + Eicosatetraenoyl-CoA => Coenzyme A + TG(18:2(9Z,12Z)/20:3(8Z,11Z,14Z)/20:4(8Z,11Z,14Z,17Z)); enzyme: Diacylglycerol O-acyltransferase (Dgat1)

Linked pathways:
Glycolysis via Dihydroxyacetone phosphate

Proteins:
Glycerol-3-phosphate dehydrogenase [NAD(+)] (Gpd1l, D3ZAP9); Glycerol-3-phosphate acyltransferase 2, mitochondrial (Gpat2, D3ZI76); 1-acylglycerol-3-phosphate O-acyltransferase 1; Lipin 2; Diacylglycerol O-acyltransferase 1 (Dgat1, Q9ERM3)

Metabolites:
Coenzyme A; DG(18:2(9Z,12Z)/20:3(8Z,11Z,14Z)/0:0); Dihomo-gamma-Linolenoyl-CoA; Dihydroxyacetone phosphate; Eicosatetraenoyl-CoA; Glycerol 3-phosphate; Hydrogen Ion; LPA(18:2(9Z,12Z)/0:0); Linoleoyl-CoA; NAD; NADH; PA(18:2(9Z,12Z)/20:3(8Z,11Z,14Z)); Phosphate; TG(18:2(9Z,12Z)/20:3(8Z,11Z,14Z)/20:4(8Z,11Z,14Z,17Z)); Water

Description:
A triglyceride (TG, triacylglycerol, TAG, or triacylglyceride) is an ester derived from glycerol and three fatty acids. Triglycerides are the main constituents of body fat in humans and other animals, as well as vegetable fat. They are also present in the blood to enable the bidirectional transference of adipose fat and blood glucose from the liver, and are a major component of human skin oils (Wikipedia). De novo biosynthesis of triglycerides is also known as the phosphatidic acid pathway, and it is mainly associated with the liver and adipose tissue. All membrane-localized enzymes are coloured dark green in the image. First, dihydroxyacetone phosphate (or glycerone phosphate) from glycolysis is used by the cytosolic enzyme glycerol-3-phosphate dehydrogenase [NAD(+)] to synthesize sn-glycerol 3-phosphate. Second, the mitochondrial outer membrane enzyme glycerol-3-phosphate acyltransferase esterifies an acyl-group to the sn-1 position of sn-glycerol 3-phosphate to form 1-acyl-sn-glycerol 3-phosphate (lysophosphatidic acid or LPA). The next three steps are localized to the endoplasmic reticulum membrane. The enzyme 1-acyl-sn-glycerol-3-phosphate acyltransferase converts LPA into phosphatidic acid (1,2-diacyl-sn-glycerol 3-phosphate) by esterifying an acyl-group to the sn-2 position of the glycerol backbone. Next, magnesium-dependent phosphatidate phosphatase catalyzes the conversion of phosphatidic acid into diacylglycerol. Last, the enzyme diacylglycerol O-acyltransferase synthesizes triacylglycerol from diacylglycerol and a fatty acyl-CoA.

References:
PMID 15057822, PMID 22673903